Generated from BioCyc Pathway/Genome Database (ErlonMendes/Engenharia-Quimica-MATLAB): PWY-5104, ILEUSYN-PWY
Organism: Clostridium acetobutylicum ATCC 824
3 reactions and 6 genes.

- H+ + pyruvate + 2-oxobutanoate -> (S)-2-aceto-2-hydroxybutanoate + CO2 in the CCO-CYTOSOL. 2-aceto-2-hydroxybutanoate synthase (EC 2.2.1.6), encoded by (CA_C3169) or (CA_C3176) or (CA_C3652).
- H+ + (S)-2-aceto-2-hydroxybutanoate + NADPH -> (R)-2,3-dihydroxy-3-methylpentanoate + NADP+ in the CCO-CYTOSOL. ketol-acid reductoisomerase (2-Acetolactate) (EC 1.1.1.86), encoded by CA_C0091.
- (R)-2,3-dihydroxy-3-methylpentanoate -> (S)-3-methyl-2-oxopentanoate + H2O in the CCO-CYTOSOL. (R)-2,3-Dihydroxy-3-methylpentanoate hydro-lyase (EC 4.2.1.9), encoded by (CA_C3170) or (CA_C3604).

Genes: CA_C3170, CA_C3604, CA_C3169, CA_C3176, CA_C3652, CA_C0091